Pathway: Glutathione metabolism - Maribacter sp. MJ134
KEGG pathway mare00480
Organism: Maribacter sp. MJ134 (Prokaryotes > Bacteria > Bacteroidota > Maribacter)
The steps and any description are KEGG's general ones. This genome's genes are matched to them by orthology.
Only part of this genome's gene assignments is listed here.
Class: Metabolism > Metabolism of other amino acids

[Reactions]
  gamma-L-Glutamyl-L-cysteine => Glutathione. ATP + gamma-L-Glutamyl-L-cysteine + Glycine <=> ADP + Orthophosphate + Glutathione (R00497, EC 6.3.2.3). Catalysed by glutathione synthase: EJ994_04255.
  5-Oxoproline => L-Glutamate. ATP + 5-Oxoproline + 2 H2O <=> ADP + Orthophosphate + L-Glutamate (R00251, EC 3.5.2.9). Catalysed by 5-oxoprolinase (ATP-hydrolysing) subunit A: pxpA (EJ994_05880).
  NADPH + Glutathione disulfide => NADP+ + Glutathione. 2 Glutathione + NADP+ <=> Glutathione disulfide + NADPH + H+ (R00115, EC 1.8.1.7). Catalysed by glutathione reductase (NADPH): EJ994_11480.
  Glutathione => Cys-Gly + L-Glutamate. Glutathione + H2O <=> Cys-Gly + L-Glutamate (R00494, EC 3.4.19.13). Catalysed by gamma-glutamyltranspeptidase / glutathione hydrolase: ggt (EJ994_04195).
  Cys-Gly => Glycine + L-Cysteine. Cys-Gly + H2O <=> L-Cysteine + Glycine (R00899, EC 3.4.11.2). Catalysed by aminopeptidase N: EJ994_05790, EJ994_15970.
  Glutathione + L-Amino acid => (5-L-Glutamyl)-L-amino acid + Cys-Gly. Glutathione + L-Amino acid <=> Cys-Gly + (5-L-Glutamyl)-L-amino acid (R01262, EC 2.3.2.2). Catalysed by gamma-glutamyltranspeptidase / glutathione hydrolase: ggt.
  R-S-Glutathione => R-S-Cysteinylglycine + L-Glutamate. R-S-Glutathione + H2O <=> R-S-Cysteinylglycine + L-Glutamate (R03916, EC 2.3.2.2). Catalysed by gamma-glutamyltranspeptidase / glutathione hydrolase: ggt.
  R-S-Cysteinylglycine => S-Substituted L-cysteine + Glycine. R-S-Cysteinylglycine + H2O <=> S-Substituted L-cysteine + Glycine (R04951, EC 3.4.11.2). Catalysed by aminopeptidase N: EJ994_05790, EJ994_15970.
  NADP+ => NADPH. Isocitrate + NADP+ <=> 2-Oxoglutarate + CO2 + NADPH + H+ (R00267, EC 1.1.1.42). Catalysed by isocitrate dehydrogenase: EJ994_02370, EJ994_03665.
  NADP+ => NADPH. 6-Phospho-D-gluconate + NADP+ <=> D-Ribulose 5-phosphate + CO2 + NADPH + H+ (R01528, EC 1.1.1.44). Catalysed by 6-phosphogluconate dehydrogenase: gndA (EJ994_03405).
  NADP+ => NADPH. beta-D-Glucose 6-phosphate + NADP+ <=> D-Glucono-1,5-lactone 6-phosphate + NADPH + H+ (R02736, EC 1.1.1.363, 1.1.1.49). Catalysed by glucose-6-phosphate 1-dehydrogenase: zwf (EJ994_03410).
